Selenocompound metabolism - Psychrobacter sp. YP14
KEGG pathway psyy00450
Organism: Psychrobacter sp. YP14 (Prokaryotes > Bacteria > other Gammaproteobacteria > Psychrobacter)
Projected from a reference pathway through KEGG orthologs, so not all of it need apply to this organism.
Class: Metabolism > Metabolism of other amino acids

Reactions:
  Selenate => Adenylyl selenate. ATP + Selenate <=> Diphosphate + Adenylyl selenate (R04929, EC 2.7.7.4). Catalysed by sulfate adenylyltransferase: sat (DLE54_05530).
  L-Selenocystathionine => Selenohomocysteine. L-Selenocystathionine + H2O <=> Selenohomocysteine + Ammonia + Pyruvate (R04941, EC 4.4.1.13). Catalysed by cysteine-S-conjugate beta-lyase: DLE54_00070.
  Selenohomocysteine => L-Selenomethionine. Selenohomocysteine + 5-Methyltetrahydropteroyltri-L-glutamate <=> L-Selenomethionine + Tetrahydropteroyltri-L-glutamate (R09365, EC 2.1.1.13, 2.1.1.14). Catalysed by 5-methyltetrahydrofolate--homocysteine methyltransferase: DLE54_03090; 5-methyltetrahydropteroyltriglutamate--homocysteine methyltransferase: DLE54_11035.
  L-Selenomethionine => Selenomethionyl-tRNA(Met). ATP + L-Selenomethionine + tRNA(Met) <=> AMP + Diphosphate + Selenomethionyl-tRNA(Met) (R04773, EC 6.1.1.10). Catalysed by methionyl-tRNA synthetase: metG (DLE54_07950).
  Selenite => Hydrogen selenide. Hydrogen selenide + 3 NADP+ + 3 H2O <=> Selenite + 3 NADPH + 5 H+ (R03596, EC 1.8.1.9). Catalysed by thioredoxin reductase (NADPH): trxB (DLE54_03220).
  Methylselenic acid => Methaneselenol. 2 NADPH + 2 H+ + Methylselenic acid <=> 2 NADP+ + 2 H2O + Methaneselenol (R09372, EC 1.8.1.9). Catalysed by thioredoxin reductase (NADPH): trxB.
